KBase model GCF_000012245.1: D-Glutamine and D-glutamate metabolism
Organism: Pseudomonas syringae pv. syringae B728a
3 reactions and 3 genes.
The model file names no subsystems; reactions are grouped by the subsystem or pathway that their identifiers have in BiGG, VMH, KEGG or MetaCyc, so a group may be only a fragment of its pathway.

1. UDP-N-acetylmuramate:L-alanine ligase (ADP-forming), EC 6.3.2.8
   ATP + L-Alanine + UDP-MurNAc → ADP + Phosphate + H+ + UDP-N-acetylmuramoyl-L-alanine  (cytosol)
   Genes: Psyr_4101
   KEGG R03193

2. UDP-N-acetylmuramoyl-L-alanine:D-glutamate ligase(ADP-forming), EC 6.3.2.9
   ATP + D-Glutamate + UDP-N-acetylmuramoyl-L-alanine → ADP + Phosphate + H+ + UDP-N-acetylmuramoyl-L-alanyl-D-glutamate  (cytosol)
   Genes: Psyr_4104
   KEGG R02783

3. glutamate racemase, EC 5.1.1.3
   L-Glutamate ⇌ D-Glutamate  (cytosol)
   Genes: Psyr_0952
   KEGG R00260